Lactobacillus salivarius strain CCuG47826 (Tjmoutinho/Lactobacillus): Glycolysis / Gluconeogenesis
Organism: Ligilactobacillus salivarius
22 reactions and 31 genes.
The model file names no subsystems; reactions are grouped by the subsystem or pathway that their identifiers have in BiGG, VMH, KEGG or MetaCyc, so a group may be only a fragment of its pathway.

1. ATP:oxaloacetate carboxy-lyase (transphosphorylating;phosphoenolpyruvate-forming) (rxn00247_c), EC 4.1.1.49
   ATP + Oxaloacetate → ADP + CO2 + Phosphoenolpyruvate  (cytosol)
   Genes: 1624__SBML_DOT<SBML_DOT__peg_._624

2. ITP:oxaloacetate carboxy-lyase (adding ITP; phosphoenolpyruvate-forming) (rxn00519_c), EC 4.1.1.32
   Oxaloacetate + ITP ⇌ CO2 + Phosphoenolpyruvate + IDP  (cytosol)
   Genes: 1624__SBML_DOT<SBML_DOT__peg_._1809

3. ATP:pyruvate 2-O-phosphotransferase (rxn00148_c), EC 2.7.1.40
   ATP + Pyruvate ⇌ ADP + Phosphoenolpyruvate + H+  (cytosol)
   Genes: 1624__SBML_DOT<SBML_DOT__peg_._110

4. 2-phospho-D-glycerate hydro-lyase (phosphoenolpyruvate-forming) (rxn00459_c), EC 4.2.1.11
   2-Phospho-D-glycerate ⇌ H2O + Phosphoenolpyruvate  (cytosol)
   Genes: 1624__SBML_DOT<SBML_DOT__peg_._436

5. Salicin 6-phosphate glucohydrolase (rxn03482_c), EC 3.2.1.86
   H2O + Salicin-6P → beta-D-Glucose 6-phosphate + Saligenin  (cytosol)
   Genes: (1624__SBML_DOT<SBML_DOT__peg_._1296 or 1624__SBML_DOT<SBML_DOT__peg_._1297 or 1624__SBML_DOT<SBML_DOT__peg_._1331) or (1624__SBML_DOT<SBML_DOT__peg_._1296 or 1624__SBML_DOT<SBML_DOT__peg_._1297 or 1624__SBML_DOT<SBML_DOT__peg_._1331)

6. beta-D-Glucose 6-phosphate ketol-isomerase (rxn02380_c), EC 5.3.1.9
   beta-D-Glucose 6-phosphate ⇌ D-fructose-6-phosphate  (cytosol)
   Genes: 1624__SBML_DOT<SBML_DOT__peg_._1665

7. ATP:beta-D-glucose 6-phosphotransferase (rxn01169_c), EC 2.7.1.1, 2.7.1.2
   ATP + beta-D-Glucose ⇌ ADP + H+ + beta-D-Glucose 6-phosphate  (cytosol)
   Genes: 1624__SBML_DOT<SBML_DOT__peg_._1750

8. alpha-D-Glucose 6-phosphate ketol-isomerase (rxn01977_c), EC 5.1.3.15, 5.3.1.9
   D-glucose-6-phosphate ⇌ beta-D-Glucose 6-phosphate  (cytosol)
   Genes: 1624__SBML_DOT<SBML_DOT__peg_._1665

9. D-Glyceraldehyde-3-phosphate:NAD+ oxidoreductase(phosphorylating) (rxn00781_c), EC 1.2.1.12, 1.2.1.59
   NAD + Phosphate + Glyceraldehyde3-phosphate ⇌ NADH + H+ + 1,3-Bisphospho-D-glycerate  (cytosol)
   Genes: 1624__SBML_DOT<SBML_DOT__peg_._439

10. ATP:3-phospho-D-glycerate 1-phosphotransferase (rxn01100_c), EC 2.7.2.3
   ATP + 3-Phosphoglycerate ⇌ ADP + 1,3-Bisphospho-D-glycerate  (cytosol)
   Genes: 1624__SBML_DOT<SBML_DOT__peg_._438

11. 3-phospho-D-glycerate 1,2-phosphomutase (rxn01216_c), EC 5.4.2.1, 5.4.2.4
   H+ + 1,3-Bisphospho-D-glycerate ⇌ DPG  (cytosol)
   Genes: 1624__SBML_DOT<SBML_DOT__peg_._449

12. GTP:oxaloacetate carboxy-lyase (adding GTP;phosphoenolpyruvate-forming) (rxn00305_c), EC 4.1.1.32
   Oxaloacetate + GTP → CO2 + GDP + Phosphoenolpyruvate  (cytosol)
   Genes: 1624__SBML_DOT<SBML_DOT__peg_._1809

13. (S)-Lactate:NAD+ oxidoreductase (rxn00499_c), EC 1.1.1.27
   NAD + L-Lactate ⇌ NADH + Pyruvate + H+  (cytosol)
   Genes: (1624__SBML_DOT<SBML_DOT__peg_._1848 or 1624__SBML_DOT<SBML_DOT__peg_._1849 or 1624__SBML_DOT<SBML_DOT__peg_._728 or 1624__SBML_DOT<SBML_DOT__peg_._949) or (1624__SBML_DOT<SBML_DOT__peg_._1848 or 1624__SBML_DOT<SBML_DOT__peg_._1849 or 1624__SBML_DOT<SBML_DOT__peg_._728 or 1624__SBML_DOT<SBML_DOT__peg_._949)

14. pyruvate:thiamin diphosphate acetaldehydetransferase (decarboxylating) (rxn00011_c), EC 1.2.4.1, 2.2.1.6, 4.1.1.1
   Pyruvate + TPP + H+ → CO2 + 2-Hydroxyethyl-ThPP  (cytosol)
   Genes: 1624__SBML_DOT<SBML_DOT__peg_._1441 or (1624__SBML_DOT<SBML_DOT__peg_._1406 and 1624__SBML_DOT<SBML_DOT__peg_._1407)

15. 2-(alpha-Hydroxyethyl)thiamine diphosphate:lipoamide (rxn02342_c), EC 1.2.4.1
   Lipoamide + 2-Hydroxyethyl-ThPP ⇌ TPP + S-Acetyldihydrolipoamide  (cytosol)
   Genes: 1624__SBML_DOT<SBML_DOT__peg_._1406 and 1624__SBML_DOT<SBML_DOT__peg_._1407

16. acetyl-CoA:enzyme N6-(dihydrolipoyl)lysine S-acetyltransferase (rxn01871_c), EC 2.3.1.12
   Acetyl-CoA + Dihydrolipoamide ⇌ CoA + S-Acetyldihydrolipoamide  (cytosol)
   Genes: 1624__SBML_DOT<SBML_DOT__peg_._1408

17. D-glyceraldehyde-3-phosphate aldose-ketose-isomerase (rxn00747_c), EC 5.3.1.1
   Glyceraldehyde3-phosphate ⇌ Glycerone-phosphate  (cytosol)
   Genes: 1624__SBML_DOT<SBML_DOT__peg_._437

18. Arbutin 6-phosphate glucohydrolase (rxn03481_c), EC 3.2.1.86
   H2O + Arbutin-6P → Quinol + beta-D-Glucose 6-phosphate  (cytosol)
   Genes: (1624__SBML_DOT<SBML_DOT__peg_._1296 or 1624__SBML_DOT<SBML_DOT__peg_._1297 or 1624__SBML_DOT<SBML_DOT__peg_._1331) or (1624__SBML_DOT<SBML_DOT__peg_._1296 or 1624__SBML_DOT<SBML_DOT__peg_._1297 or 1624__SBML_DOT<SBML_DOT__peg_._1331)

19. 2-Phospho-D-glycerate 2,3-phosphomutase (rxn01106_c), EC 5.4.2.1, 5.4.2.11, 5.4.2.12
   2-Phospho-D-glycerate ⇌ 3-Phosphoglycerate  (cytosol)
   Genes: 1624__SBML_DOT<SBML_DOT__peg_._510 or 1624__SBML_DOT<SBML_DOT__peg_._545 or 1624__SBML_DOT<SBML_DOT__peg_._846 or 1624__SBML_DOT<SBML_DOT__peg_._859

20. Ethanol:NAD+ oxidoreductase (rxn00543_c), EC 1.1.1.1, 1.1.1.71
   NAD + Ethanol ⇌ NADH + H+ + Acetaldehyde  (cytosol)
   Genes: (1624__SBML_DOT<SBML_DOT__peg_._1126 or 1624__SBML_DOT<SBML_DOT__peg_._1235 or 1624__SBML_DOT<SBML_DOT__peg_._565) or (1624__SBML_DOT<SBML_DOT__peg_._1126 or 1624__SBML_DOT<SBML_DOT__peg_._1235 or 1624__SBML_DOT<SBML_DOT__peg_._565)

21. alpha-D-Glucose 1-phosphate 1,6-phosphomutase (rxn00704_c), EC 5.4.2.2, 5.4.2.5
   Glucose-1-phosphate ⇌ D-glucose-6-phosphate  (cytosol)
   Genes: 1624__SBML_DOT<SBML_DOT__peg_._639

22. D-glucose 1-epimerase (rxn01171_c), EC 5.1.3.3
   D-Glucose ⇌ beta-D-Glucose  (cytosol)
   Genes: 1624__SBML_DOT<SBML_DOT__peg_._641 or 1624__SBML_DOT<SBML_DOT__peg_._851

Genes: 1624__SBML_DOT<SBML_DOT__peg_._624, 1624__SBML_DOT<SBML_DOT__peg_._1406, 1624__SBML_DOT<SBML_DOT__peg_._1407, 1624__SBML_DOT<SBML_DOT__peg_._1809, 1624__SBML_DOT<SBML_DOT__peg_._110, 1624__SBML_DOT<SBML_DOT__peg_._1296, 1624__SBML_DOT<SBML_DOT__peg_._1297, 1624__SBML_DOT<SBML_DOT__peg_._1331, 1624__SBML_DOT<SBML_DOT__peg_._439, 1624__SBML_DOT<SBML_DOT__peg_._1665, 1624__SBML_DOT<SBML_DOT__peg_._1848, 1624__SBML_DOT<SBML_DOT__peg_._1849, 1624__SBML_DOT<SBML_DOT__peg_._728, 1624__SBML_DOT<SBML_DOT__peg_._949, 1624__SBML_DOT<SBML_DOT__peg_._437, 1624__SBML_DOT<SBML_DOT__peg_._1408, 1624__SBML_DOT<SBML_DOT__peg_._1750, 1624__SBML_DOT<SBML_DOT__peg_._438, 1624__SBML_DOT<SBML_DOT__peg_._510, 1624__SBML_DOT<SBML_DOT__peg_._545, 1624__SBML_DOT<SBML_DOT__peg_._846, 1624__SBML_DOT<SBML_DOT__peg_._859, 1624__SBML_DOT<SBML_DOT__peg_._1126, 1624__SBML_DOT<SBML_DOT__peg_._1235, 1624__SBML_DOT<SBML_DOT__peg_._565, 1624__SBML_DOT<SBML_DOT__peg_._1441, 1624__SBML_DOT<SBML_DOT__peg_._436, 1624__SBML_DOT<SBML_DOT__peg_._449, 1624__SBML_DOT<SBML_DOT__peg_._639, 1624__SBML_DOT<SBML_DOT__peg_._641, 1624__SBML_DOT<SBML_DOT__peg_._851